1-Acyl-sn-glycero-3-phosphoethanolamine (N-C14:0) metabolism (SMP0710195)

Organism: Herminiimonas arsenicoxydans
Category: Metabolite Pathway / Metabolic
Propagated by homology from SMP0653278

Summary:
The metabolism of 1-Acyl-sn-glycero-3-phosphoethanolamine compounds represents a tightly coordinated sequence of biosynthetic and degradative processes that connect lipid metabolism with central carbon pathways such as glycolysis. The pathway typically begins with the formation of glycerol 3-phosphate, generated through the NADPH-dependent reduction of dihydroxyacetone phosphate (DHAP) by glycerol-3-phosphate dehydrogenase, linking the lipid pathway to glycolytic intermediates. This glycerol 3-phosphate then serves as a foundational scaffold for phospholipid biosynthesis. In the first acylation step, glycerol-3-phosphate acyltransferase transfers an acyl group from a corresponding acyl-CoA (such as lauroyl-, myristoyl-, or palmitoyl-CoA) to the sn-1 position, producing a lysophosphatidic acid (LysoPA) species. A second acyl chain, typically unsaturated, is added at the sn-2 position by 1-acylglycerol-3-phosphate O-acyltransferase, forming a fully acylated phosphatidic acid (PA). This PA is then activated by CDP-diglyceride synthetase using cytidine triphosphate (CTP) to yield CDP-diacylglycerol (CDP-DG), a key intermediate in the biosynthesis of phospholipids. Through the action of phosphatidylserine synthase, L-serine is incorporated to form phosphatidylserine (PS), which is subsequently decarboxylated by phosphatidylserine decarboxylase to produce phosphatidylethanolamine (PE). This PE can then undergo N-acylation of its ethanolamine headgroup, catalyzed by phospholipase A1, which transfers an additional acyl group (often saturated) from an acyl-CoA to form 1-Acyl-sn-glycero-3-phosphoethanolamine (N-acyl-PE). At this point, the N-acyl-PE molecule may function as a membrane-associated signaling or structural lipid. However, it can also be routed back into central metabolism. Glycerophosphoryl diester phosphodiesterase hydrolyzes the compound to yield 1-acyl-sn-glycerol 3-phosphate, ethanolamine, and a proton. The liberated ethanolamine is further catabolized by ethanolamine ammonia-lyase, which converts it into acetaldehyde and ammonia. Acetaldehyde is then oxidized by acetaldehyde dehydrogenase in the presence of NAD⁺ and Coenzyme A to form acetyl-CoA, a core metabolic intermediate that feeds directly into the TCA cycle or glycolysis via the acetyl-CoA.